One subsystem of modelKMX_hLF (edkerk/pcSecYeastSpecies), a genome-scale metabolic model of an organism or community that the file does not name: 21476 reactions and 269 genes (part 18 of 103).
The model file names no subsystems; reactions are grouped by the subsystem or pathway that their identifiers have in BiGG, VMH, KEGG or MetaCyc, so a group may be only a fragment of its pathway.

reaction | equation | compartment | EC | gene rule | PMID
KLMA_20667_DSB_M9_ERNG_FL_NG_Htm1p_Pdi1P complex ER demanosylation | 5 H2O[endoplasmic reticulum] + KLMA_20667_DSB_M9_misf_G2 [endoplasmic reticulum] => 5 D-mannose [endoplasmic reticulum] + KLMA_20667_DSB_M9_misf_G3 [endoplasmic reticulum] | several | - | - | -
KLMA 20667 DSB M9 cycle accumulation sec pdi1p ero1p complex | 10 oxygen[endoplasmic reticulum] + 20 glutathione [endoplasmic reticulum] + KLMA_20667_DSB_M9_misf [endoplasmic reticulum] => 10 glutathione disulfide [endoplasmic reticulum] + 10 hydrogen peroxide [endoplasmic reticulum] + KLMA_20667_DSB_M9_misf2 [endoplasmic reticulum] | several | - | - | -
KLMA 20667 DSB M9 cycle accumulation sec acc kar2p complex | 140 H2O[endoplasmic reticulum] + 140 ATP [endoplasmic reticulum] + KLMA_20667_DSB_M9_misf2 [endoplasmic reticulum] => 140 H+[endoplasmic reticulum] + 140 phosphate [endoplasmic reticulum] + 140 ADP [endoplasmic reticulum] + KLMA_20667_DSB_M9_misfolding_acc [endoplasmic reticulum] | several | - | - | -
KLMA 70117 DSB ERAD2A sec Pdi1p complex | 4 glutathione [endoplasmic reticulum] + KLMA_70117_DSB_misf [endoplasmic reticulum] => 4 H+[endoplasmic reticulum] + 2 glutathione disulfide [endoplasmic reticulum] + KLMA_70117_DSB_misf_G1 [endoplasmic reticulum] | several | - | - | -
KLMA 70117 DSB cycle accumulation sec pdi1p ero1p complex | 20 oxygen[endoplasmic reticulum] + 40 glutathione [endoplasmic reticulum] + KLMA_70117_DSB_misf [endoplasmic reticulum] => 20 glutathione disulfide [endoplasmic reticulum] + 20 hydrogen peroxide [endoplasmic reticulum] + KLMA_70117_DSB_misf2 [endoplasmic reticulum] | several | - | - | -
KLMA 70117 DSB cycle accumulation sec acc kar2p complex | 50 H2O[endoplasmic reticulum] + 50 ATP [endoplasmic reticulum] + KLMA_70117_DSB_misf2 [endoplasmic reticulum] => 50 H+[endoplasmic reticulum] + 50 phosphate [endoplasmic reticulum] + 50 ADP [endoplasmic reticulum] + KLMA_70117_DSB_misfolding_acc [endoplasmic reticulum] | several | - | - | -
KLMA 70367 DSB OG M1 M9 ERAD2A sec Pdi1p complex | 6 glutathione [endoplasmic reticulum] + KLMA_70367_DSB_OG_M1_M9_misf [endoplasmic reticulum] => 6 H+[endoplasmic reticulum] + 3 glutathione disulfide [endoplasmic reticulum] + KLMA_70367_DSB_OG_M1_M9_misf_G1 [endoplasmic reticulum] | several | - | - | -
KLMA_70367_DSB_OG_M1_M9_ER demanosylation_s_ERAD3A_sec_Mns1p_complex | 4 H2O[endoplasmic reticulum] + KLMA_70367_DSB_OG_M1_M9_misf_G1 [endoplasmic reticulum] => 4 D-mannose [endoplasmic reticulum] + KLMA_70367_DSB_OG_M1_M9_misf_G2 [endoplasmic reticulum] | several | - | - | -
KLMA_70367_DSB_OG_M1_M9_ERNG_FL_NG_Htm1p_Pdi1P complex ER demanosylation | 4 H2O[endoplasmic reticulum] + KLMA_70367_DSB_OG_M1_M9_misf_G2 [endoplasmic reticulum] => 4 D-mannose [endoplasmic reticulum] + KLMA_70367_DSB_OG_M1_M9_misf_G3 [endoplasmic reticulum] | several | - | - | -
KLMA 70367 DSB OG M1 M9 cycle accumulation sec pdi1p ero1p complex | 30 oxygen[endoplasmic reticulum] + 60 glutathione [endoplasmic reticulum] + KLMA_70367_DSB_OG_M1_M9_misf [endoplasmic reticulum] => 30 glutathione disulfide [endoplasmic reticulum] + 30 hydrogen peroxide [endoplasmic reticulum] + KLMA_70367_DSB_OG_M1_M9_misf2 [endoplasmic reticulum] | several | - | - | -
KLMA 70367 DSB OG M1 M9 cycle accumulation sec acc kar2p complex | 110 H2O[endoplasmic reticulum] + 110 ATP [endoplasmic reticulum] + KLMA_70367_DSB_OG_M1_M9_misf2 [endoplasmic reticulum] => 110 H+[endoplasmic reticulum] + 110 phosphate [endoplasmic reticulum] + 110 ADP [endoplasmic reticulum] + KLMA_70367_DSB_OG_M1_M9_misfolding_acc [endoplasmic reticulum] | several | - | - | -
dummyER DSB GPI G6 OG M1 M9 ERAD2A sec Pdi1p complex | 0.0420575 glutathione [endoplasmic reticulum] + dummyER_DSB_GPI_G6_OG_M1_M9_misf [endoplasmic reticulum] => 0.0420575 H+[endoplasmic reticulum] + 0.0210287 glutathione disulfide [endoplasmic reticulum] + dummyER_DSB_GPI_G6_OG_M1_M9_misf_G1 [endoplasmic reticulum] | several | - | - | -
dummyER_DSB_GPI_G6_OG_M1_M9_ER demanosylation_s_ERAD3A_sec_Mns1p_complex | 0.332226 H2O[endoplasmic reticulum] + dummyER_DSB_GPI_G6_OG_M1_M9_misf_G1 [endoplasmic reticulum] => 0.332226 D-mannose [endoplasmic reticulum] + dummyER_DSB_GPI_G6_OG_M1_M9_misf_G2 [endoplasmic reticulum] | several | - | - | -
dummyER_DSB_GPI_G6_OG_M1_M9_ERNG_FL_NG_Htm1p_Pdi1P complex ER demanosylation | 0.332226 H2O[endoplasmic reticulum] + dummyER_DSB_GPI_G6_OG_M1_M9_misf_G2 [endoplasmic reticulum] => 0.332226 D-mannose [endoplasmic reticulum] + dummyER_DSB_GPI_G6_OG_M1_M9_misf_G3 [endoplasmic reticulum] | several | - | - | -
dummyER DSB GPI G6 OG M1 M9 GPImisfoldII | 0.0394632 H2O[endoplasmic reticulum] + dummyER_DSB_GPI_G6_OG_M1_M9_misf_G3 [endoplasmic reticulum] => 0.0394632 6-O-2-O-alpha-D-mannosyl-(1-2)-{alpha-D-mannosyl-2-O-((2-aminoethyl)phosphoryl)-(1-2)-alpha-D-mannosyl-(1-6)-2-O-((2-aminoethyl)phosphoryl)-alpha-D-mannosyl-(1-4)-alpha-D-glucosaminyl}-O-inositol-P-ceramide C (C26) [endoplasmic reticulum] + dummyER_DSB_GPI_G6_OG_M1_M9_misf_G4 [endoplasmic reticulum] | several | - | - | -
dummyER DSB GPI G6 OG M1 M9 cycle accumulation sec pdi1p ero1p complex | 0.210287 oxygen[endoplasmic reticulum] + 0.420575 glutathione [endoplasmic reticulum] + dummyER_DSB_GPI_G6_OG_M1_M9_misf [endoplasmic reticulum] => 0.210287 glutathione disulfide [endoplasmic reticulum] + 0.210287 hydrogen peroxide [endoplasmic reticulum] + dummyER_DSB_GPI_G6_OG_M1_M9_misf2 [endoplasmic reticulum] | several | - | - | -
hLF DSB M9 ERAD2A sec Pdi1p complex | 42 glutathione [endoplasmic reticulum] + hLF_DSB_M9_misf [endoplasmic reticulum] => 42 H+[endoplasmic reticulum] + 21 glutathione disulfide [endoplasmic reticulum] + hLF_DSB_M9_misf_G1 [endoplasmic reticulum] | several | - | - | -
hLF_DSB_M9_ER demanosylation_s_ERAD3A_sec_Mns1p_complex | 4 H2O[endoplasmic reticulum] + hLF_DSB_M9_misf_G1 [endoplasmic reticulum] => 4 D-mannose [endoplasmic reticulum] + hLF_DSB_M9_misf_G2 [endoplasmic reticulum] | several | - | - | -
hLF_DSB_M9_ERNG_FL_NG_Htm1p_Pdi1P complex ER demanosylation | 4 H2O[endoplasmic reticulum] + hLF_DSB_M9_misf_G2 [endoplasmic reticulum] => 4 D-mannose [endoplasmic reticulum] + hLF_DSB_M9_misf_G3 [endoplasmic reticulum] | several | - | - | -
hLF DSB M9 cycle accumulation sec pdi1p ero1p complex | 210 oxygen[endoplasmic reticulum] + 420 glutathione [endoplasmic reticulum] + hLF_DSB_M9_misf [endoplasmic reticulum] => 210 glutathione disulfide [endoplasmic reticulum] + 210 hydrogen peroxide [endoplasmic reticulum] + hLF_DSB_M9_misf2 [endoplasmic reticulum] | several | - | - | -
hLF DSB M9 cycle accumulation sec acc kar2p complex | 170 H2O[endoplasmic reticulum] + 170 ATP [endoplasmic reticulum] + hLF_DSB_M9_misf2 [endoplasmic reticulum] => 170 H+[endoplasmic reticulum] + 170 phosphate [endoplasmic reticulum] + 170 ADP [endoplasmic reticulum] + hLF_DSB_M9_misfolding_acc [endoplasmic reticulum] | several | - | - | -
active diffusion: glutathione [m]=>[c] | H2O [mitochondrion] + ATP [mitochondrion] + glutathione [mitochondrion] => H+ [mitochondrion] + ADP [mitochondrion] + phosphate [mitochondrion] + glutathione [cytoplasm] | several | - | KLMA_10089 | -
active diffusion: glutathione [m]=>[c] | H2O [mitochondrion] + ATP [mitochondrion] + glutathione [mitochondrion] => H+ [mitochondrion] + ADP [mitochondrion] + phosphate [mitochondrion] + glutathione [cytoplasm] | several | - | KLMA_80021 | -
active diffusion: glutathione [m]=>[c] | H2O [mitochondrion] + ATP [mitochondrion] + glutathione [mitochondrion] => H+ [mitochondrion] + ADP [mitochondrion] + phosphate [mitochondrion] + glutathione [cytoplasm] | several | - | KLMA_30034 | -
active diffusion: hexadec-2-enoyl-CoA [m]=>[c] | H2O [mitochondrion] + ATP [mitochondrion] + hexadec-2-enoyl-CoA [cytoplasm] => H+ [mitochondrion] + ADP [mitochondrion] + phosphate [mitochondrion] + hexadec-2-enoyl-CoA [mitochondrion] | several | - | KLMA_20193 | -
active diffusion: lanosterol [c]=>[e] | ATP [cytoplasm] + H2O [cytoplasm] + lanosterol [cytoplasm] => H+ [cytoplasm] + ADP [cytoplasm] + phosphate [cytoplasm] + lanosterol [extracellular] | several | - | KLMA_20644 | -
active diffusion: lanosterol [c]=>[e] | ATP [cytoplasm] + H2O [cytoplasm] + lanosterol [cytoplasm] => H+ [cytoplasm] + ADP [cytoplasm] + phosphate [cytoplasm] + lanosterol [extracellular] | several | - | KLMA_50118 | -
active diffusion: lanosterol [c]=>[e] | ATP [cytoplasm] + H2O [cytoplasm] + lanosterol [cytoplasm] => H+ [cytoplasm] + ADP [cytoplasm] + phosphate [cytoplasm] + lanosterol [extracellular] | several | - | KLMA_70191 | -
active diffusion: lanosterol [c]=>[e] | ATP [cytoplasm] + H2O [cytoplasm] + lanosterol [cytoplasm] => H+ [cytoplasm] + ADP [cytoplasm] + phosphate [cytoplasm] + lanosterol [extracellular] | several | - | KLMA_10710 | -
active diffusion: lanosterol [c]=>[e] | ATP [cytoplasm] + H2O [cytoplasm] + lanosterol [cytoplasm] => H+ [cytoplasm] + ADP [cytoplasm] + phosphate [cytoplasm] + lanosterol [extracellular] | several | - | KLMA_50290 | -
active diffusion: myristoyl-CoA [m]=>[c] | H2O [mitochondrion] + ATP [mitochondrion] + myristoyl-CoA [cytoplasm] => H+ [mitochondrion] + ADP [mitochondrion] + phosphate [mitochondrion] + myristoyl-CoA [mitochondrion] | several | - | KLMA_20193 | -
active diffusion: palmitoyl-CoA [m]=>[c] | H2O [mitochondrion] + ATP [mitochondrion] + palmitoyl-CoA [cytoplasm] => H+ [mitochondrion] + ADP [mitochondrion] + phosphate [mitochondrion] + palmitoyl-CoA [mitochondrion] | several | - | KLMA_20193 | -
active diffusion: riboflavin [e]=>[c] | ATP [cytoplasm] + H2O [cytoplasm] + riboflavin [extracellular] => H+ [cytoplasm] + ADP [cytoplasm] + phosphate [cytoplasm] + riboflavin [cytoplasm] | several | - | KLMA_10655 | -
active diffusion: riboflavin [e]=>[c] | ATP [cytoplasm] + H2O [cytoplasm] + riboflavin [extracellular] => H+ [cytoplasm] + ADP [cytoplasm] + phosphate [cytoplasm] + riboflavin [cytoplasm] | several | - | KLMA_40244 | -
active diffusion: riboflavin [e]=>[c] | ATP [cytoplasm] + H2O [cytoplasm] + riboflavin [extracellular] => H+ [cytoplasm] + ADP [cytoplasm] + phosphate [cytoplasm] + riboflavin [cytoplasm] | several | - | KLMA_40245 | -
active diffusion: riboflavin [e]=>[c] | ATP [cytoplasm] + H2O [cytoplasm] + riboflavin [extracellular] => H+ [cytoplasm] + ADP [cytoplasm] + phosphate [cytoplasm] + riboflavin [cytoplasm] | several | - | KLMA_10653 | -
active diffusion: TDP [m]=>[c] | TDP [mitochondrion] + H2O [mitochondrion] + ATP [mitochondrion] => TDP [cytoplasm] + H+ [mitochondrion] + ADP [mitochondrion] + phosphate [mitochondrion] | several | - | KLMA_10089 | -
active diffusion: TDP [m]=>[c] | TDP [mitochondrion] + H2O [mitochondrion] + ATP [mitochondrion] => TDP [cytoplasm] + H+ [mitochondrion] + ADP [mitochondrion] + phosphate [mitochondrion] | several | - | KLMA_80021 | -
active diffusion: TDP [m]=>[c] | TDP [mitochondrion] + H2O [mitochondrion] + ATP [mitochondrion] => TDP [cytoplasm] + H+ [mitochondrion] + ADP [mitochondrion] + phosphate [mitochondrion] | several | - | KLMA_30034 | -
active diffusion: trans-tetradec-2-enoyl-CoA [m]=>[c] | H2O [mitochondrion] + ATP [mitochondrion] + trans-tetradec-2-enoyl-CoA [cytoplasm] => H+ [mitochondrion] + ADP [mitochondrion] + phosphate [mitochondrion] + trans-tetradec-2-enoyl-CoA [mitochondrion] | several | - | KLMA_20193 | -
active diffusion: vitamin D3 [c]=>[e] | ATP [cytoplasm] + H2O [cytoplasm] + vitamin D3 [cytoplasm] => H+ [cytoplasm] + ADP [cytoplasm] + phosphate [cytoplasm] + vitamin D3 [extracellular] | several | - | KLMA_20644 | -
active diffusion: vitamin D3 [c]=>[e] | ATP [cytoplasm] + H2O [cytoplasm] + vitamin D3 [cytoplasm] => H+ [cytoplasm] + ADP [cytoplasm] + phosphate [cytoplasm] + vitamin D3 [extracellular] | several | - | KLMA_50118 | -
active diffusion: vitamin D3 [c]=>[e] | ATP [cytoplasm] + H2O [cytoplasm] + vitamin D3 [cytoplasm] => H+ [cytoplasm] + ADP [cytoplasm] + phosphate [cytoplasm] + vitamin D3 [extracellular] | several | - | KLMA_70191 | -
active diffusion: vitamin D3 [c]=>[e] | ATP [cytoplasm] + H2O [cytoplasm] + vitamin D3 [cytoplasm] => H+ [cytoplasm] + ADP [cytoplasm] + phosphate [cytoplasm] + vitamin D3 [extracellular] | several | - | KLMA_10710 | -
active diffusion: vitamin D3 [c]=>[e] | ATP [cytoplasm] + H2O [cytoplasm] + vitamin D3 [cytoplasm] => H+ [cytoplasm] + ADP [cytoplasm] + phosphate [cytoplasm] + vitamin D3 [extracellular] | several | - | KLMA_50290 | -
symport: 5-aminolevulinate, H+ [e]=>[c] | H+ [extracellular] + 5-aminolevulinate [extracellular] => H+ [cytoplasm] + 5-aminolevulinate [cytoplasm] | several | - | KLMA_50040 | -
diffusion: 5-aminolevulinate[c]<=>[m] | 5-aminolevulinate [cytoplasm] <=> 5-aminolevulinate [mitochondrion] | several | - | - | -
symport: 5-aminolevulinate, H+ [e]=>[c] | H+ [extracellular] + 5-aminolevulinate [extracellular] => H+ [cytoplasm] + 5-aminolevulinate [cytoplasm] | several | - | KLMA_20833 | -
symport: 5-aminolevulinate, H+ [e]=>[c] | H+ [extracellular] + 5-aminolevulinate [extracellular] => H+ [cytoplasm] + 5-aminolevulinate [cytoplasm] | several | - | KLMA_50637 | -
symport: 5-aminolevulinate, H+ [e]=>[c] | H+ [extracellular] + 5-aminolevulinate [extracellular] => H+ [cytoplasm] + 5-aminolevulinate [cytoplasm] | several | - | KLMA_10106 | -
symport: 5-aminolevulinate, H+ [e]=>[c] | H+ [extracellular] + 5-aminolevulinate [extracellular] => H+ [cytoplasm] + 5-aminolevulinate [cytoplasm] | several | - | KLMA_60074 | -
symport: 5-aminolevulinate, H+ [e]=>[c] | H+ [extracellular] + 5-aminolevulinate [extracellular] => H+ [cytoplasm] + 5-aminolevulinate [cytoplasm] | several | - | KLMA_10394 | -
symport: 5-aminolevulinate, H+ [e]=>[c] | H+ [extracellular] + 5-aminolevulinate [extracellular] => H+ [cytoplasm] + 5-aminolevulinate [cytoplasm] | several | - | KLMA_10071 | -
symport: 5-aminolevulinate, H+ [e]=>[c] | H+ [extracellular] + 5-aminolevulinate [extracellular] => H+ [cytoplasm] + 5-aminolevulinate [cytoplasm] | several | - | KLMA_80054 | -
symport: 5-aminolevulinate, H+ [e]=>[c] | H+ [extracellular] + 5-aminolevulinate [extracellular] => H+ [cytoplasm] + 5-aminolevulinate [cytoplasm] | several | - | KLMA_30509 | -
symport: 5-aminolevulinate, H+ [e]=>[c] | H+ [extracellular] + 5-aminolevulinate [extracellular] => H+ [cytoplasm] + 5-aminolevulinate [cytoplasm] | several | - | KLMA_10107 | -
symport: 5-aminolevulinate, H+ [e]=>[c] | H+ [extracellular] + 5-aminolevulinate [extracellular] => H+ [cytoplasm] + 5-aminolevulinate [cytoplasm] | several | - | KLMA_30073 | -
symport: 5-aminolevulinate, H+ [e]=>[c] | H+ [extracellular] + 5-aminolevulinate [extracellular] => H+ [cytoplasm] + 5-aminolevulinate [cytoplasm] | several | - | KLMA_70214 | -
symport: 5-aminolevulinate, H+ [e]=>[c] | H+ [extracellular] + 5-aminolevulinate [extracellular] => H+ [cytoplasm] + 5-aminolevulinate [cytoplasm] | several | - | KLMA_30017 | -
symport: 5-aminolevulinate, H+ [e]=>[c] | H+ [extracellular] + 5-aminolevulinate [extracellular] => H+ [cytoplasm] + 5-aminolevulinate [cytoplasm] | several | - | KLMA_60221 | -
symport: 5-aminolevulinate, H+ [e]=>[c] | H+ [extracellular] + 5-aminolevulinate [extracellular] => H+ [cytoplasm] + 5-aminolevulinate [cytoplasm] | several | - | KLMA_50232 | -
symport: 5-aminolevulinate, H+ [e]=>[c] | H+ [extracellular] + 5-aminolevulinate [extracellular] => H+ [cytoplasm] + 5-aminolevulinate [cytoplasm] | several | - | KLMA_30352 | -
symport: 5-aminolevulinate, H+ [e]=>[c] | H+ [extracellular] + 5-aminolevulinate [extracellular] => H+ [cytoplasm] + 5-aminolevulinate [cytoplasm] | several | - | KLMA_50507 | -
symport: 5-aminolevulinate, H+ [e]=>[c] | H+ [extracellular] + 5-aminolevulinate [extracellular] => H+ [cytoplasm] + 5-aminolevulinate [cytoplasm] | several | - | KLMA_10532 | -
symport: 5-aminolevulinate, H+ [e]=>[c] | H+ [extracellular] + 5-aminolevulinate [extracellular] => H+ [cytoplasm] + 5-aminolevulinate [cytoplasm] | several | - | KLMA_10386 | -
symport: 5-aminolevulinate, H+ [e]=>[c] | H+ [extracellular] + 5-aminolevulinate [extracellular] => H+ [cytoplasm] + 5-aminolevulinate [cytoplasm] | several | - | KLMA_70384 | -
symport: 5-aminolevulinate, H+ [e]=>[c] | H+ [extracellular] + 5-aminolevulinate [extracellular] => H+ [cytoplasm] + 5-aminolevulinate [cytoplasm] | several | - | KLMA_80006 | -
symport: 5-aminolevulinate, H+ [e]=>[c] | H+ [extracellular] + 5-aminolevulinate [extracellular] => H+ [cytoplasm] + 5-aminolevulinate [cytoplasm] | several | - | KLMA_80007 | -
symport: 5-aminolevulinate, H+ [e]=>[c] | H+ [extracellular] + 5-aminolevulinate [extracellular] => H+ [cytoplasm] + 5-aminolevulinate [cytoplasm] | several | - | KLMA_10102 | -
symport: 5-aminolevulinate, H+ [e]=>[c] | H+ [extracellular] + 5-aminolevulinate [extracellular] => H+ [cytoplasm] + 5-aminolevulinate [cytoplasm] | several | - | KLMA_70424 | -
symport: 5-aminolevulinate, H+ [e]=>[c] | H+ [extracellular] + 5-aminolevulinate [extracellular] => H+ [cytoplasm] + 5-aminolevulinate [cytoplasm] | several | - | KLMA_80233 | -
symport: 5-aminolevulinate, H+ [e]=>[c] | H+ [extracellular] + 5-aminolevulinate [extracellular] => H+ [cytoplasm] + 5-aminolevulinate [cytoplasm] | several | - | KLMA_70152 | -
symport: 5-aminolevulinate, H+ [e]=>[c] | H+ [extracellular] + 5-aminolevulinate [extracellular] => H+ [cytoplasm] + 5-aminolevulinate [cytoplasm] | several | - | KLMA_80122 | -
symport: 5-aminolevulinate, H+ [e]=>[c] | H+ [extracellular] + 5-aminolevulinate [extracellular] => H+ [cytoplasm] + 5-aminolevulinate [cytoplasm] | several | - | KLMA_40123 | -
symport: 5-aminolevulinate, H+ [e]=>[c] | H+ [extracellular] + 5-aminolevulinate [extracellular] => H+ [cytoplasm] + 5-aminolevulinate [cytoplasm] | several | - | KLMA_10005 | -
symport: adenine, H+ [e]=>[c] | H+ [extracellular] + adenine [extracellular] => H+ [cytoplasm] + adenine [cytoplasm] | several | - | KLMA_10836 | -
symport: adenine, H+ [e]=>[c] | H+ [extracellular] + adenine [extracellular] => H+ [cytoplasm] + adenine [cytoplasm] | several | - | KLMA_70007 | -
symport: adenine, H+ [e]=>[c] | H+ [extracellular] + adenine [extracellular] => H+ [cytoplasm] + adenine [cytoplasm] | several | - | KLMA_70186 | -
symport: adenine, H+ [e]=>[c] | H+ [extracellular] + adenine [extracellular] => H+ [cytoplasm] + adenine [cytoplasm] | several | - | KLMA_70462 | -
symport: adenine, H+ [e]=>[c] | H+ [extracellular] + adenine [extracellular] => H+ [cytoplasm] + adenine [cytoplasm] | several | - | KLMA_80427 | -
symport: adenine, H+ [e]=>[c] | H+ [extracellular] + adenine [extracellular] => H+ [cytoplasm] + adenine [cytoplasm] | several | - | KLMA_20490 | -
symport: beta-alanine, H+ [e]=>[c] | H+ [extracellular] + beta-alanine [extracellular] => H+ [cytoplasm] + beta-alanine [cytoplasm] | several | - | KLMA_50040 | -
symport: beta-alanine, H+ [e]=>[c] | H+ [extracellular] + beta-alanine [extracellular] => H+ [cytoplasm] + beta-alanine [cytoplasm] | several | - | KLMA_30017 | -
symport: beta-alanine, H+ [e]=>[c] | H+ [extracellular] + beta-alanine [extracellular] => H+ [cytoplasm] + beta-alanine [cytoplasm] | several | - | KLMA_60221 | -
symport: beta-alanine, H+ [e]=>[c] | H+ [extracellular] + beta-alanine [extracellular] => H+ [cytoplasm] + beta-alanine [cytoplasm] | several | - | KLMA_50232 | -
symport: beta-alanine, H+ [e]=>[c] | H+ [extracellular] + beta-alanine [extracellular] => H+ [cytoplasm] + beta-alanine [cytoplasm] | several | - | KLMA_30352 | -
symport: beta-alanine, H+ [e]=>[c] | H+ [extracellular] + beta-alanine [extracellular] => H+ [cytoplasm] + beta-alanine [cytoplasm] | several | - | KLMA_50507 | -
symport: beta-alanine, H+ [e]=>[c] | H+ [extracellular] + beta-alanine [extracellular] => H+ [cytoplasm] + beta-alanine [cytoplasm] | several | - | KLMA_10532 | -
symport: beta-alanine, H+ [e]=>[c] | H+ [extracellular] + beta-alanine [extracellular] => H+ [cytoplasm] + beta-alanine [cytoplasm] | several | - | KLMA_70214 | -
symport: beta-alanine, H+ [e]=>[c] | H+ [extracellular] + beta-alanine [extracellular] => H+ [cytoplasm] + beta-alanine [cytoplasm] | several | - | KLMA_40123 | -
symport: beta-alanine, H+ [e]=>[c] | H+ [extracellular] + beta-alanine [extracellular] => H+ [cytoplasm] + beta-alanine [cytoplasm] | several | - | KLMA_10106 | -
symport: beta-alanine, H+ [e]=>[c] | H+ [extracellular] + beta-alanine [extracellular] => H+ [cytoplasm] + beta-alanine [cytoplasm] | several | - | KLMA_60074 | -
symport: beta-alanine, H+ [e]=>[c] | H+ [extracellular] + beta-alanine [extracellular] => H+ [cytoplasm] + beta-alanine [cytoplasm] | several | - | KLMA_10394 | -
symport: beta-alanine, H+ [e]=>[c] | H+ [extracellular] + beta-alanine [extracellular] => H+ [cytoplasm] + beta-alanine [cytoplasm] | several | - | KLMA_10071 | -
symport: beta-alanine, H+ [e]=>[c] | H+ [extracellular] + beta-alanine [extracellular] => H+ [cytoplasm] + beta-alanine [cytoplasm] | several | - | KLMA_80054 | -
symport: beta-alanine, H+ [e]=>[c] | H+ [extracellular] + beta-alanine [extracellular] => H+ [cytoplasm] + beta-alanine [cytoplasm] | several | - | KLMA_10107 | -
symport: biotin H+ [e]=>[c] | H+ [extracellular] + biotin [extracellular] => H+ [cytoplasm] + biotin [cytoplasm] | several | - | KLMA_50278 | -
symport: choline, H+ [e]=>[c] | H+ [extracellular] + choline [extracellular] => H+ [cytoplasm] + choline [cytoplasm] | several | - | KLMA_50040 | -
symport: choline, H+ [e]=>[c] | H+ [extracellular] + choline [extracellular] => H+ [cytoplasm] + choline [cytoplasm] | several | - | KLMA_20833 | -
symport: choline, H+ [e]=>[c] | H+ [extracellular] + choline [extracellular] => H+ [cytoplasm] + choline [cytoplasm] | several | - | KLMA_50637 | -
symport: choline, H+ [e]=>[c] | H+ [extracellular] + choline [extracellular] => H+ [cytoplasm] + choline [cytoplasm] | several | - | KLMA_10106 | -
symport: choline, H+ [e]=>[c] | H+ [extracellular] + choline [extracellular] => H+ [cytoplasm] + choline [cytoplasm] | several | - | KLMA_60074 | -
symport: choline, H+ [e]=>[c] | H+ [extracellular] + choline [extracellular] => H+ [cytoplasm] + choline [cytoplasm] | several | - | KLMA_10394 | -
symport: choline, H+ [e]=>[c] | H+ [extracellular] + choline [extracellular] => H+ [cytoplasm] + choline [cytoplasm] | several | - | KLMA_10071 | -
symport: choline, H+ [e]=>[c] | H+ [extracellular] + choline [extracellular] => H+ [cytoplasm] + choline [cytoplasm] | several | - | KLMA_80054 | -
symport: choline, H+ [e]=>[c] | H+ [extracellular] + choline [extracellular] => H+ [cytoplasm] + choline [cytoplasm] | several | - | KLMA_30509 | -
symport: choline, H+ [e]=>[c] | H+ [extracellular] + choline [extracellular] => H+ [cytoplasm] + choline [cytoplasm] | several | - | KLMA_10107 | -
symport: choline, H+ [e]=>[c] | H+ [extracellular] + choline [extracellular] => H+ [cytoplasm] + choline [cytoplasm] | several | - | KLMA_30073 | -
symport: choline, H+ [e]=>[c] | H+ [extracellular] + choline [extracellular] => H+ [cytoplasm] + choline [cytoplasm] | several | - | KLMA_70214 | -
symport: choline, H+ [e]=>[c] | H+ [extracellular] + choline [extracellular] => H+ [cytoplasm] + choline [cytoplasm] | several | - | KLMA_30017 | -
symport: choline, H+ [e]=>[c] | H+ [extracellular] + choline [extracellular] => H+ [cytoplasm] + choline [cytoplasm] | several | - | KLMA_60221 | -
symport: choline, H+ [e]=>[c] | H+ [extracellular] + choline [extracellular] => H+ [cytoplasm] + choline [cytoplasm] | several | - | KLMA_50232 | -
symport: choline, H+ [e]=>[c] | H+ [extracellular] + choline [extracellular] => H+ [cytoplasm] + choline [cytoplasm] | several | - | KLMA_30352 | -
symport: choline, H+ [e]=>[c] | H+ [extracellular] + choline [extracellular] => H+ [cytoplasm] + choline [cytoplasm] | several | - | KLMA_50507 | -
symport: choline, H+ [e]=>[c] | H+ [extracellular] + choline [extracellular] => H+ [cytoplasm] + choline [cytoplasm] | several | - | KLMA_10532 | -
symport: choline, H+ [e]=>[c] | H+ [extracellular] + choline [extracellular] => H+ [cytoplasm] + choline [cytoplasm] | several | - | KLMA_10386 | -
symport: choline, H+ [e]=>[c] | H+ [extracellular] + choline [extracellular] => H+ [cytoplasm] + choline [cytoplasm] | several | - | KLMA_70384 | -
symport: choline, H+ [e]=>[c] | H+ [extracellular] + choline [extracellular] => H+ [cytoplasm] + choline [cytoplasm] | several | - | KLMA_80006 | -
symport: choline, H+ [e]=>[c] | H+ [extracellular] + choline [extracellular] => H+ [cytoplasm] + choline [cytoplasm] | several | - | KLMA_80007 | -
symport: choline, H+ [e]=>[c] | H+ [extracellular] + choline [extracellular] => H+ [cytoplasm] + choline [cytoplasm] | several | - | KLMA_10102 | -
symport: choline, H+ [e]=>[c] | H+ [extracellular] + choline [extracellular] => H+ [cytoplasm] + choline [cytoplasm] | several | - | KLMA_70424 | -
symport: choline, H+ [e]=>[c] | H+ [extracellular] + choline [extracellular] => H+ [cytoplasm] + choline [cytoplasm] | several | - | KLMA_80233 | -
symport: choline, H+ [e]=>[c] | H+ [extracellular] + choline [extracellular] => H+ [cytoplasm] + choline [cytoplasm] | several | - | KLMA_70152 | -
symport: choline, H+ [e]=>[c] | H+ [extracellular] + choline [extracellular] => H+ [cytoplasm] + choline [cytoplasm] | several | - | KLMA_80122 | -
symport: choline, H+ [e]=>[c] | H+ [extracellular] + choline [extracellular] => H+ [cytoplasm] + choline [cytoplasm] | several | - | KLMA_40123 | -
symport: choline, H+ [e]=>[c] | H+ [extracellular] + choline [extracellular] => H+ [cytoplasm] + choline [cytoplasm] | several | - | KLMA_10005 | -
symport: cytosine, H+ [e]=>[c] | H+ [extracellular] + cytosine [extracellular] => H+ [cytoplasm] + cytosine [cytoplasm] | several | - | KLMA_10836 | -
symport: cytosine, H+ [e]=>[c] | H+ [extracellular] + cytosine [extracellular] => H+ [cytoplasm] + cytosine [cytoplasm] | several | - | KLMA_70007 | -
symport: cytosine, H+ [e]=>[c] | H+ [extracellular] + cytosine [extracellular] => H+ [cytoplasm] + cytosine [cytoplasm] | several | - | KLMA_70186 | -
symport: cytosine, H+ [e]=>[c] | H+ [extracellular] + cytosine [extracellular] => H+ [cytoplasm] + cytosine [cytoplasm] | several | - | KLMA_70462 | -
symport: cytosine, H+ [e]=>[c] | H+ [extracellular] + cytosine [extracellular] => H+ [cytoplasm] + cytosine [cytoplasm] | several | - | KLMA_80427 | -
symport: cytosine, H+ [e]=>[c] | H+ [extracellular] + cytosine [extracellular] => H+ [cytoplasm] + cytosine [cytoplasm] | several | - | KLMA_20490 | -
symport: D-alanine, H+ [e]=>[c] | H+ [extracellular] + D-alanine [extracellular] => H+ [cytoplasm] + D-alanine [cytoplasm] | several | - | KLMA_50040 | -
symport: D-alanine, H+ [e]=>[c] | H+ [extracellular] + D-alanine [extracellular] => H+ [cytoplasm] + D-alanine [cytoplasm] | several | - | KLMA_20833 | -
symport: D-alanine, H+ [e]=>[c] | H+ [extracellular] + D-alanine [extracellular] => H+ [cytoplasm] + D-alanine [cytoplasm] | several | - | KLMA_50637 | -
symport: D-alanine, H+ [e]=>[c] | H+ [extracellular] + D-alanine [extracellular] => H+ [cytoplasm] + D-alanine [cytoplasm] | several | - | KLMA_10106 | -
symport: D-alanine, H+ [e]=>[c] | H+ [extracellular] + D-alanine [extracellular] => H+ [cytoplasm] + D-alanine [cytoplasm] | several | - | KLMA_60074 | -
symport: D-alanine, H+ [e]=>[c] | H+ [extracellular] + D-alanine [extracellular] => H+ [cytoplasm] + D-alanine [cytoplasm] | several | - | KLMA_10394 | -
symport: D-alanine, H+ [e]=>[c] | H+ [extracellular] + D-alanine [extracellular] => H+ [cytoplasm] + D-alanine [cytoplasm] | several | - | KLMA_10071 | -
symport: D-alanine, H+ [e]=>[c] | H+ [extracellular] + D-alanine [extracellular] => H+ [cytoplasm] + D-alanine [cytoplasm] | several | - | KLMA_80054 | -
symport: D-alanine, H+ [e]=>[c] | H+ [extracellular] + D-alanine [extracellular] => H+ [cytoplasm] + D-alanine [cytoplasm] | several | - | KLMA_30509 | -
symport: D-alanine, H+ [e]=>[c] | H+ [extracellular] + D-alanine [extracellular] => H+ [cytoplasm] + D-alanine [cytoplasm] | several | - | KLMA_10107 | -
symport: D-alanine, H+ [e]=>[c] | H+ [extracellular] + D-alanine [extracellular] => H+ [cytoplasm] + D-alanine [cytoplasm] | several | - | KLMA_30073 | -
symport: D-alanine, H+ [e]=>[c] | H+ [extracellular] + D-alanine [extracellular] => H+ [cytoplasm] + D-alanine [cytoplasm] | several | - | KLMA_70214 | -
symport: D-alanine, H+ [e]=>[c] | H+ [extracellular] + D-alanine [extracellular] => H+ [cytoplasm] + D-alanine [cytoplasm] | several | - | KLMA_30017 | -
symport: D-alanine, H+ [e]=>[c] | H+ [extracellular] + D-alanine [extracellular] => H+ [cytoplasm] + D-alanine [cytoplasm] | several | - | KLMA_60221 | -
symport: D-alanine, H+ [e]=>[c] | H+ [extracellular] + D-alanine [extracellular] => H+ [cytoplasm] + D-alanine [cytoplasm] | several | - | KLMA_50232 | -
symport: D-alanine, H+ [e]=>[c] | H+ [extracellular] + D-alanine [extracellular] => H+ [cytoplasm] + D-alanine [cytoplasm] | several | - | KLMA_30352 | -
symport: D-alanine, H+ [e]=>[c] | H+ [extracellular] + D-alanine [extracellular] => H+ [cytoplasm] + D-alanine [cytoplasm] | several | - | KLMA_50507 | -
symport: D-alanine, H+ [e]=>[c] | H+ [extracellular] + D-alanine [extracellular] => H+ [cytoplasm] + D-alanine [cytoplasm] | several | - | KLMA_10532 | -
symport: D-alanine, H+ [e]=>[c] | H+ [extracellular] + D-alanine [extracellular] => H+ [cytoplasm] + D-alanine [cytoplasm] | several | - | KLMA_10386 | -
symport: D-alanine, H+ [e]=>[c] | H+ [extracellular] + D-alanine [extracellular] => H+ [cytoplasm] + D-alanine [cytoplasm] | several | - | KLMA_70384 | -
symport: D-alanine, H+ [e]=>[c] | H+ [extracellular] + D-alanine [extracellular] => H+ [cytoplasm] + D-alanine [cytoplasm] | several | - | KLMA_80006 | -
symport: D-alanine, H+ [e]=>[c] | H+ [extracellular] + D-alanine [extracellular] => H+ [cytoplasm] + D-alanine [cytoplasm] | several | - | KLMA_80007 | -
symport: D-alanine, H+ [e]=>[c] | H+ [extracellular] + D-alanine [extracellular] => H+ [cytoplasm] + D-alanine [cytoplasm] | several | - | KLMA_10102 | -
symport: D-alanine, H+ [e]=>[c] | H+ [extracellular] + D-alanine [extracellular] => H+ [cytoplasm] + D-alanine [cytoplasm] | several | - | KLMA_70424 | -
symport: D-alanine, H+ [e]=>[c] | H+ [extracellular] + D-alanine [extracellular] => H+ [cytoplasm] + D-alanine [cytoplasm] | several | - | KLMA_80233 | -
symport: D-alanine, H+ [e]=>[c] | H+ [extracellular] + D-alanine [extracellular] => H+ [cytoplasm] + D-alanine [cytoplasm] | several | - | KLMA_70152 | -
symport: D-alanine, H+ [e]=>[c] | H+ [extracellular] + D-alanine [extracellular] => H+ [cytoplasm] + D-alanine [cytoplasm] | several | - | KLMA_80122 | -
symport: D-alanine, H+ [e]=>[c] | H+ [extracellular] + D-alanine [extracellular] => H+ [cytoplasm] + D-alanine [cytoplasm] | several | - | KLMA_40123 | -
symport: D-alanine, H+ [e]=>[c] | H+ [extracellular] + D-alanine [extracellular] => H+ [cytoplasm] + D-alanine [cytoplasm] | several | - | KLMA_10005 | -
symport: DL-glutamate, H+ [e]=>[c] | H+ [extracellular] + DL-glutamate [extracellular] => H+ [cytoplasm] + DL-glutamate [cytoplasm] | several | - | KLMA_50040 | -
symport: DL-glutamate, H+ [e]=>[c] | H+ [extracellular] + DL-glutamate [extracellular] => H+ [cytoplasm] + DL-glutamate [cytoplasm] | several | - | KLMA_10071 | -
symport: DL-glutamate, H+ [e]=>[c] | H+ [extracellular] + DL-glutamate [extracellular] => H+ [cytoplasm] + DL-glutamate [cytoplasm] | several | - | KLMA_80054 | -
symport: DL-glutamate, H+ [e]=>[c] | H+ [extracellular] + DL-glutamate [extracellular] => H+ [cytoplasm] + DL-glutamate [cytoplasm] | several | - | KLMA_30509 | -
symport: DL-glutamate, H+ [e]=>[c] | H+ [extracellular] + DL-glutamate [extracellular] => H+ [cytoplasm] + DL-glutamate [cytoplasm] | several | - | KLMA_10107 | -
symport: DL-glutamate, H+ [e]=>[c] | H+ [extracellular] + DL-glutamate [extracellular] => H+ [cytoplasm] + DL-glutamate [cytoplasm] | several | - | KLMA_30017 | -
symport: DL-glutamate, H+ [e]=>[c] | H+ [extracellular] + DL-glutamate [extracellular] => H+ [cytoplasm] + DL-glutamate [cytoplasm] | several | - | KLMA_60221 | -
symport: DL-glutamate, H+ [e]=>[c] | H+ [extracellular] + DL-glutamate [extracellular] => H+ [cytoplasm] + DL-glutamate [cytoplasm] | several | - | KLMA_50232 | -
symport: DL-glutamate, H+ [e]=>[c] | H+ [extracellular] + DL-glutamate [extracellular] => H+ [cytoplasm] + DL-glutamate [cytoplasm] | several | - | KLMA_30352 | -
symport: DL-glutamate, H+ [e]=>[c] | H+ [extracellular] + DL-glutamate [extracellular] => H+ [cytoplasm] + DL-glutamate [cytoplasm] | several | - | KLMA_50507 | -
symport: DL-glutamate, H+ [e]=>[c] | H+ [extracellular] + DL-glutamate [extracellular] => H+ [cytoplasm] + DL-glutamate [cytoplasm] | several | - | KLMA_10532 | -
symport: DL-glutamate, H+ [e]=>[c] | H+ [extracellular] + DL-glutamate [extracellular] => H+ [cytoplasm] + DL-glutamate [cytoplasm] | several | - | KLMA_70214 | -
symport: DL-glutamate, H+ [e]=>[c] | H+ [extracellular] + DL-glutamate [extracellular] => H+ [cytoplasm] + DL-glutamate [cytoplasm] | several | - | KLMA_10386 | -
symport: DL-glutamate, H+ [e]=>[c] | H+ [extracellular] + DL-glutamate [extracellular] => H+ [cytoplasm] + DL-glutamate [cytoplasm] | several | - | KLMA_70384 | -
symport: DL-glutamate, H+ [e]=>[c] | H+ [extracellular] + DL-glutamate [extracellular] => H+ [cytoplasm] + DL-glutamate [cytoplasm] | several | - | KLMA_80006 | -
symport: DL-glutamate, H+ [e]=>[c] | H+ [extracellular] + DL-glutamate [extracellular] => H+ [cytoplasm] + DL-glutamate [cytoplasm] | several | - | KLMA_80007 | -
symport: DL-glutamate, H+ [e]=>[c] | H+ [extracellular] + DL-glutamate [extracellular] => H+ [cytoplasm] + DL-glutamate [cytoplasm] | several | - | KLMA_40123 | -
symport: DL-glutamate, H+ [e]=>[c] | H+ [extracellular] + DL-glutamate [extracellular] => H+ [cytoplasm] + DL-glutamate [cytoplasm] | several | - | KLMA_10005 | -
symport: DL-glutamate, H+ [e]=>[c] | H+ [extracellular] + DL-glutamate [extracellular] => H+ [cytoplasm] + DL-glutamate [cytoplasm] | several | - | KLMA_20833 | -
symport: DL-glutamate, H+ [e]=>[c] | H+ [extracellular] + DL-glutamate [extracellular] => H+ [cytoplasm] + DL-glutamate [cytoplasm] | several | - | KLMA_50637 | -
symport: DL-glutamate, H+ [e]=>[c] | H+ [extracellular] + DL-glutamate [extracellular] => H+ [cytoplasm] + DL-glutamate [cytoplasm] | several | - | KLMA_10106 | -
symport: DL-glutamate, H+ [e]=>[c] | H+ [extracellular] + DL-glutamate [extracellular] => H+ [cytoplasm] + DL-glutamate [cytoplasm] | several | - | KLMA_60074 | -
symport: DL-glutamate, H+ [e]=>[c] | H+ [extracellular] + DL-glutamate [extracellular] => H+ [cytoplasm] + DL-glutamate [cytoplasm] | several | - | KLMA_10394 | -
symport: gamma-aminobutyrate, H+ [e]=>[c] | H+ [extracellular] + gamma-aminobutyrate [extracellular] => H+ [cytoplasm] + gamma-aminobutyrate [cytoplasm] | several | - | KLMA_30017 | -
symport: gamma-aminobutyrate, H+ [e]=>[c] | H+ [extracellular] + gamma-aminobutyrate [extracellular] => H+ [cytoplasm] + gamma-aminobutyrate [cytoplasm] | several | - | KLMA_70384 | -
symport: guanine, H+ [e]=>[c] | H+ [extracellular] + guanine [extracellular] => H+ [cytoplasm] + guanine [cytoplasm] | several | - | KLMA_10836 | -
symport: guanine, H+ [e]=>[c] | H+ [extracellular] + guanine [extracellular] => H+ [cytoplasm] + guanine [cytoplasm] | several | - | KLMA_70007 | -
symport: guanine, H+ [e]=>[c] | H+ [extracellular] + guanine [extracellular] => H+ [cytoplasm] + guanine [cytoplasm] | several | - | KLMA_70186 | -
symport: guanine, H+ [e]=>[c] | H+ [extracellular] + guanine [extracellular] => H+ [cytoplasm] + guanine [cytoplasm] | several | - | KLMA_70462 | -
symport: guanine, H+ [e]=>[c] | H+ [extracellular] + guanine [extracellular] => H+ [cytoplasm] + guanine [cytoplasm] | several | - | KLMA_80427 | -
symport: guanine, H+ [e]=>[c] | H+ [extracellular] + guanine [extracellular] => H+ [cytoplasm] + guanine [cytoplasm] | several | - | KLMA_20490 | -
symport: H+, ammonium [e]<=>[c] | H+ [extracellular] + ammonium [extracellular] => H+ [cytoplasm] + ammonium [cytoplasm] | several | - | KLMA_20766 | -
symport: H+, ammonium [e]<=>[c] | H+ [cytoplasm] + ammonium [cytoplasm] => H+ [extracellular] + ammonium [extracellular] | several | - | KLMA_20766 | -
symport: H+, ammonium [e]<=>[c] | H+ [extracellular] + ammonium [extracellular] => H+ [cytoplasm] + ammonium [cytoplasm] | several | - | KLMA_70289 | -
symport: H+, ammonium [e]<=>[c] | H+ [cytoplasm] + ammonium [cytoplasm] => H+ [extracellular] + ammonium [extracellular] | several | - | KLMA_70289 | -
symport: H+, L-selenocysteine [e]=>[c] | H+ [extracellular] + L-selenocysteine [extracellular] => H+ [cytoplasm] + L-selenocysteine [cytoplasm] | several | - | KLMA_50040 | -
symport: H+, L-selenocysteine [e]=>[c] | H+ [extracellular] + L-selenocysteine [extracellular] => H+ [cytoplasm] + L-selenocysteine [cytoplasm] | several | - | KLMA_20833 | -
symport: H+, L-selenocysteine [e]=>[c] | H+ [extracellular] + L-selenocysteine [extracellular] => H+ [cytoplasm] + L-selenocysteine [cytoplasm] | several | - | KLMA_50637 | -
symport: H+, L-selenocysteine [e]=>[c] | H+ [extracellular] + L-selenocysteine [extracellular] => H+ [cytoplasm] + L-selenocysteine [cytoplasm] | several | - | KLMA_10106 | -
symport: H+, L-selenocysteine [e]=>[c] | H+ [extracellular] + L-selenocysteine [extracellular] => H+ [cytoplasm] + L-selenocysteine [cytoplasm] | several | - | KLMA_60074 | -
symport: H+, L-selenocysteine [e]=>[c] | H+ [extracellular] + L-selenocysteine [extracellular] => H+ [cytoplasm] + L-selenocysteine [cytoplasm] | several | - | KLMA_10394 | -
symport: H+, L-selenocysteine [e]=>[c] | H+ [extracellular] + L-selenocysteine [extracellular] => H+ [cytoplasm] + L-selenocysteine [cytoplasm] | several | - | KLMA_10071 | -
symport: H+, L-selenocysteine [e]=>[c] | H+ [extracellular] + L-selenocysteine [extracellular] => H+ [cytoplasm] + L-selenocysteine [cytoplasm] | several | - | KLMA_80054 | -
symport: H+, L-selenocysteine [e]=>[c] | H+ [extracellular] + L-selenocysteine [extracellular] => H+ [cytoplasm] + L-selenocysteine [cytoplasm] | several | - | KLMA_30509 | -

Subsystem: Transport